A KEGG organism pathway
Organism: Domibacillus sp. DTU_2020_1001157_1_SI_ALB_TIR_016 (Prokaryotes > Bacteria > Bacilli > Domibacillus) (part 8 of 8)
The steps and any description are KEGG's general ones. This genome's genes are matched to them by orthology.

Further reactions:
- Cardiolipin <=> Phosphatidylglycerol. 2 Phosphatidylglycerol <=> Cardiolipin + Glycerol (R07390, EC 2.7.8.-). Catalysed by cardiolipin synthase A/B: cls (RRU94_12370), cls (RRU94_23450).
- D-Glucose 6-phosphate <=> D-Glucose. ATP + D-Glucose <=> ADP + D-Glucose 6-phosphate (R00299, EC 2.7.1.2). Catalysed by glucokinase: RRU94_02245, RRU94_14480.
- D-Glucose 6-phosphate <=> D-Fructose 6-phosphate (R00771, EC 5.3.1.9). Catalysed by glucose-6-phosphate isomerase: RRU94_12770.
- D-Ornithine <=> D-Arginine. D-Arginine + H2O <=> D-Ornithine + Urea (R02458, EC 3.5.3.10). Catalysed by guanidinobutyrase / D-arginase: speB (RRU94_00670), RRU94_08900.
- D-Ornithine <=> 5-Amino-2-oxopentanoic acid. D-Ornithine + 2-Oxo acid <=> 5-Amino-2-oxopentanoic acid + D-Amino acid (R02459, EC 2.6.1.21). Catalysed by D-alanine transaminase: dat.
- Lactosylceramide <=> Glucosylceramide. Lactosylceramide + H2O <=> Glucosylceramide + D-Galactose (R03355, EC 3.2.1.23). Catalysed by beta-galactosidase: RRU94_03815, RRU94_09020.
- Glutathione <=> Cys-Gly. Glutathione + H2O <=> Cys-Gly + L-Glutamate (R00494, EC 3.4.19.13). Catalysed by gamma-glutamyltranspeptidase / glutathione hydrolase: ggt (RRU94_03090), ggt (RRU94_06525), ggt (RRU94_17520).
- Cys-Gly <=> Glycine + L-Cysteine. Cys-Gly + H2O <=> L-Cysteine + Glycine (R00899, EC 3.4.11.1). Catalysed by leucyl aminopeptidase: RRU94_12610.
- Glutathione <=> (5-L-Glutamyl)-L-amino acid. Glutathione + L-Amino acid <=> Cys-Gly + (5-L-Glutamyl)-L-amino acid (R01262, EC 2.3.2.2). Catalysed by gamma-glutamyltranspeptidase / glutathione hydrolase: ggt.
- R-S-Glutathione <=> R-S-Cysteinylglycine. R-S-Glutathione + H2O <=> R-S-Cysteinylglycine + L-Glutamate (R03916, EC 2.3.2.2). Catalysed by gamma-glutamyltranspeptidase / glutathione hydrolase: ggt.
- R-S-Cysteinylglycine <=> S-Substituted L-cysteine. R-S-Cysteinylglycine + H2O <=> S-Substituted L-cysteine + Glycine (R04951, EC 3.4.11.1). Catalysed by leucyl aminopeptidase: RRU94_12610.
- Glutathione disulfide <=> Glutathione. Hydrogen peroxide + 2 Glutathione <=> Glutathione disulfide + 2 H2O (R00274, EC 1.11.1.9). Catalysed by glutathione peroxidase: RRU94_20830.
- Nitroalkane <=> Nitrite. Ethylnitronate + Oxygen + Reduced FMN <=> Acetaldehyde + Nitrite + FMN + H2O (R00025, EC 1.13.12.16). Catalysed by nitronate monooxygenase: RRU94_00760.
- (R)-Malate <=> Pyruvate. (R)-Malate + NAD+ <=> Pyruvate + CO2 + NADH + H+ (R00215, EC 1.1.1.83). Catalysed by tartrate dehydrogenase/decarboxylase / D-malate dehydrogenase: RRU94_02950, RRU94_05175.
- 4-Hydroxy-2-oxoglutarate <=> Glyoxylate. 4-Hydroxy-2-oxoglutarate <=> Pyruvate + Glyoxylate (R00470, EC 4.1.3.42). Catalysed by 2-dehydro-3-deoxyphosphogluconate aldolase / (4S)-4-hydroxy-2-oxoglutarate aldolase: RRU94_04355, RRU94_08975.
- L-Asparagine <=> L-Aspartate. L-Asparagine + H2O <=> L-Aspartate + Ammonia (R00485, EC 3.5.1.1). Catalysed by L-asparaginase: RRU94_00060, RRU94_02615, RRU94_09545, RRU94_15025.
- Nitrile <=> Ammonia. Nitrile + 2 H2O <=> Carboxylate + Ammonia (R00540, EC 3.5.5.1). Catalysed by nitrilase: RRU94_03300.
- L-Asparagine <=> L-Aspartate. ATP + L-Aspartate + L-Glutamine + H2O <=> AMP + Diphosphate + L-Asparagine + L-Glutamate (R00578, EC 6.3.5.4). Catalysed by asparagine synthase (glutamine-hydrolysing): asnB (RRU94_06770), asnB (RRU94_20820).
- ITP <=> IMP. ITP + H2O <=> IMP + Diphosphate (R00720, EC 3.6.1.66). Catalysed by XTP/dITP diphosphohydrolase: RRU94_13565.
- ITP <=> IDP. ATP + IDP <=> ADP + ITP (R00722, EC 2.7.4.6). Catalysed by nucleoside-diphosphate kinase: ndk.
- Ethanol <=> Acetaldehyde. Ethanol + NADP+ <=> Acetaldehyde + NADPH + H+ (R00746, EC 1.1.1.2). Catalysed by alcohol dehydrogenase (NADP+): RRU94_01000.
- Ethanol <=> Acetaldehyde. Ethanol + NAD+ <=> Acetaldehyde + NADH + H+ (R00754, EC 1.1.1.1). Catalysed by S-(hydroxymethyl)glutathione dehydrogenase / alcohol dehydrogenase: RRU94_18735, RRU94_22230, RRU94_24170; alcohol dehydrogenase, propanol-preferring: adhP.
- D-Sorbitol <=> D-Fructose. D-Sorbitol + NAD+ <=> D-Fructose + NADH + H+ (R00875, EC 1.1.1.14). Catalysed by L-iditol 2-dehydrogenase: RRU94_03485, RRU94_04120, RRU94_04125, RRU94_09430.
- D-Ribose <=> D-Ribose 5-phosphate. ATP + D-Ribose <=> ADP + D-Ribose 5-phosphate (R01051, EC 2.7.1.15). Catalysed by ribokinase: rbsK (RRU94_03940), rbsK (RRU94_08890), RRU94_17875.
- ADP-ribose <=> D-Ribose 5-phosphate. ADP-ribose + H2O <=> AMP + D-Ribose 5-phosphate (R01054, EC 3.6.1.13, 3.6.1.-). Catalysed by ADP-ribose diphosphatase: RRU94_14850.
- 2-Oxosuccinamate <=> Oxaloacetate. 2-Oxosuccinamate + H2O <=> Oxaloacetate + Ammonia (R00348, EC 3.5.1.3). Catalysed by omega-amidase: RRU94_22505.
- Acyl-[acyl-carrier protein] <=> trans-2,3-Dehydroacyl-[acyl-carrier protein]. Acyl-[acyl-carrier protein] + NADP+ <=> trans-2,3-Dehydroacyl-[acyl-carrier protein] + NADPH + H+ (R01404, EC 1.3.1.10, 1.3.1.104). Catalysed by enoyl-[acyl-carrier protein] reductase I: fabI; enoyl-[acyl-carrier protein] reductase III: fabL.
- 2-Dehydro-3-deoxy-D-xylonate <=> Pyruvate. 2-Dehydro-3-deoxy-D-xylonate <=> Pyruvate + Glycolaldehyde (R01782, EC 4.1.2.28). Catalysed by 2-dehydro-3-deoxy-D-pentonate aldolase: RRU94_04330.
- 2-Dehydro-3-deoxy-D-xylonate <=> 2,5-Dioxopentanoate. 2-Dehydro-3-deoxy-D-xylonate <=> 2,5-Dioxopentanoate + H2O (R09186, EC 4.2.1.141). Catalysed by 2-dehydro-3-deoxy-D-arabinonate dehydratase: RRU94_04305.
- D-Xylose <=> D-Xylulose (R01432, EC 5.3.1.5). Catalysed by xylose isomerase: xylA, RRU94_17895.
- Cob(I)alamin <=> Cobamide coenzyme. ATP + Cob(I)alamin <=> Triphosphate + Cobamide coenzyme (R01492, EC 2.5.1.17). Catalysed by cob(I)alamin adenosyltransferase: RRU94_22415.
- Deoxycytidine <=> dCMP. dCMP + H2O <=> Deoxycytidine + Orthophosphate (R01664, EC 3.1.3.5). Catalysed by 5'-nucleotidase: RRU94_04680.
- (R)-S-Lactoylglutathione <=> (R)-Lactate. (R)-S-Lactoylglutathione + H2O <=> Glutathione + (R)-Lactate (R01736, EC 3.1.2.6). Catalysed by hydroxyacylglutathione hydrolase: RRU94_14495, RRU94_18355.
- 2-Keto-D-gluconic acid <=> D-Gluconic acid. D-Gluconic acid + NADP+ <=> 2-Keto-D-gluconic acid + NADPH + H+ (R01739, EC 1.1.1.215). Catalysed by glyoxylate/hydroxypyruvate/2-ketogluconate reductase: RRU94_08950.
- O-Acetyl-L-homoserine <=> L-Homoserine. Acetyl-CoA + L-Homoserine <=> CoA + O-Acetyl-L-homoserine (R01776, EC 2.3.1.31). Catalysed by homoserine O-succinyltransferase/O-acetyltransferase: metA.
- O-Acetyl-L-homoserine <=> L-Homocysteine. O-Acetyl-L-homoserine + Thiosulfate + Thioredoxin + H+ <=> L-Homocysteine + Sulfite + Thioredoxin disulfide + Acetate (R02026). Catalysed by cystathionine gamma-synthase: RRU94_20525.
- D-Mannitol 1-phosphate <=> D-Fructose 6-phosphate. D-Mannitol 1-phosphate + NAD+ <=> D-Fructose 6-phosphate + NADH + H+ (R00758, EC 1.1.1.17). Catalysed by mannitol-1-phosphate 5-dehydrogenase: RRU94_00190, RRU94_09150.
- (S)-Lactaldehyde <=> Methylglyoxal. (S)-Lactaldehyde + NADP+ <=> Methylglyoxal + NADPH + H+ (R02260, EC 1.1.1.283). Catalysed by methylglyoxal/glyoxal reductase: RRU94_24920.
- Nicotinamide-beta-riboside <=> Nicotinamide. Nicotinamide-beta-riboside + Orthophosphate <=> Nicotinamide + alpha-D-Ribose 1-phosphate (R02294, EC 2.4.2.1). Catalysed by purine-nucleoside phosphorylase: RRU94_14875; purine-nucleoside phosphorylase: deoD.
- Nicotinamide-beta-riboside <=> Nicotinamide D-ribonucleotide. Nicotinamide D-ribonucleotide + H2O <=> Nicotinamide-beta-riboside + Orthophosphate (R02323, EC 3.1.3.5). Catalysed by 5'-nucleotidase: RRU94_04680.
- Nicotinamide D-ribonucleotide <=> NAD+. ATP + Nicotinamide D-ribonucleotide <=> Diphosphate + NAD+ (R00137, EC 2.7.7.18). Catalysed by nicotinate-nucleotide adenylyltransferase: RRU94_14120.
- Propane-1-ol <=> Propanal. Propane-1-ol + NAD+ <=> Propanal + NADH + H+ (R02377, EC 1.1.1.202). Catalysed by 1,3-propanediol dehydrogenase: RRU94_18925.
- L-Rhamnose <=> L-Rhamnulose (R02437, EC 5.3.1.14). Catalysed by L-rhamnose isomerase: rhaA (RRU94_11630).
- L-Rhamnulose <=> L-Rhamnulose 1-phosphate. ATP + L-Rhamnulose <=> ADP + L-Rhamnulose 1-phosphate (R03014, EC 2.7.1.5). Catalysed by rhamnulokinase: rhaB.
- Deoxycytidine <=> Deoxyuridine. Deoxycytidine + H2O <=> Deoxyuridine + Ammonia (R02485, EC 3.5.4.5). Catalysed by cytidine deaminase: RRU94_14285.
- Deoxyuridine <=> dUMP. ATP + Deoxyuridine <=> ADP + dUMP (R02099, EC 2.7.1.21). Catalysed by thymidine kinase: RRU94_09835.
- Deoxyuridine <=> dUMP. dUMP + H2O <=> Deoxyuridine + Orthophosphate (R02102, EC 3.1.3.5). Catalysed by 5'-nucleotidase: RRU94_04680.
- Deoxyuridine <=> Uracil. Deoxyuridine + Orthophosphate <=> Uracil + 2-Deoxy-D-ribose 1-phosphate (R02484, EC 2.4.2.2, 2.4.2.1). Catalysed by pyrimidine-nucleoside phosphorylase: RRU94_14880; purine-nucleoside phosphorylase: RRU94_14875; purine-nucleoside phosphorylase: deoD.
- (R)-S-Lactoylglutathione <=> Methylglyoxal. (R)-S-Lactoylglutathione <=> Glutathione + Methylglyoxal (R02530, EC 4.4.1.5). Catalysed by lactoylglutathione lyase: RRU94_04660, RRU94_06565, RRU94_23730.
- Mannitol <=> D-Mannitol 1-phosphate. Protein N(pi)-phospho-L-histidine + Mannitol <=> Protein histidine + D-Mannitol 1-phosphate (R02704, EC 2.7.1.197). Catalysed by mannitol PTS system EIICBA or EIICB component: RRU94_00200.
- beta-D-Fructose 6-phosphate <=> alpha-D-Glucose 6-phosphate. alpha-D-Glucose 6-phosphate <=> beta-D-Fructose 6-phosphate (R02740, EC 5.3.1.9). Catalysed by glucose-6-phosphate isomerase: RRU94_12770.
- 2-Deoxy-D-ribose 1-phosphate <=> 2-Deoxy-D-ribose 5-phosphate (R02749, EC 5.4.2.7). Catalysed by phosphopentomutase: deoB.
- 2-Deoxy-D-ribose 5-phosphate <=> D-Glyceraldehyde 3-phosphate. 2-Deoxy-D-ribose 5-phosphate <=> D-Glyceraldehyde 3-phosphate + Acetaldehyde (R01066, EC 4.1.2.4). Catalysed by deoxyribose-phosphate aldolase: deoC (RRU94_14230).
- 2-Deoxy-D-ribose 5-phosphate <=> Deoxyribose. 2-Deoxy-D-ribose 5-phosphate + ADP <=> Deoxyribose + ATP (R02750, EC 2.7.1.15). Catalysed by ribokinase: rbsK, RRU94_17875.
- 3-Oxoacyl-[acyl-carrier protein] <=> (3R)-3-Hydroxyacyl-[acyl-carrier protein]. (3R)-3-Hydroxyacyl-[acyl-carrier protein] + NADP+ <=> 3-Oxoacyl-[acyl-carrier protein] + NADPH + H+ (R02767, EC 1.1.1.100). Catalysed by 3-oxoacyl-[acyl-carrier protein] reductase: RRU94_00340, RRU94_02000, RRU94_02665, RRU94_09435, RRU94_09440, RRU94_15590, RRU94_19305, fabG.
- (3R)-3-Hydroxyacyl-[acyl-carrier protein] <=> trans-2,3-Dehydroacyl-[acyl-carrier protein]. (3R)-3-Hydroxyacyl-[acyl-carrier protein] <=> trans-2,3-Dehydroacyl-[acyl-carrier protein] + H2O (R10208, EC 4.2.1.59). Catalysed by 3-hydroxyacyl-[acyl-carrier-protein] dehydratase: fabZ.
- UDP-N-acetylmuramoyl-L-alanine <=> UDP-N-acetylmuramoyl-L-alanyl-D-glutamate. ATP + UDP-N-acetylmuramoyl-L-alanine + D-Glutamate <=> ADP + Orthophosphate + UDP-N-acetylmuramoyl-L-alanyl-D-glutamate (R02783, EC 6.3.2.9). Catalysed by UDP-N-acetylmuramoylalanine--D-glutamate ligase: murD (RRU94_20040).
- UDP-N-acetylmuramoyl-L-alanyl-gamma-D-glutamyl-L-lysine <=> UDPMurNAc(oyl-L-Ala-D-gamma-Glu-L-Lys-D-Ala-D-Ala). ATP + UDP-N-acetylmuramoyl-L-alanyl-gamma-D-glutamyl-L-lysine + D-Alanyl-D-alanine <=> ADP + Orthophosphate + UDPMurNAc(oyl-L-Ala-D-gamma-Glu-L-Lys-D-Ala-D-Ala) (R04573, EC 6.3.2.10). Catalysed by UDP-N-acetylmuramoyl-tripeptide--D-alanyl-D-alanine ligase: murF.
- UDPMurNAc(oyl-L-Ala-D-gamma-Glu-L-Lys-D-Ala-D-Ala) <=> MurAc(oyl-L-Ala-D-gamma-Glu-L-Lys-D-Ala-D-Ala)-diphospho-undecaprenol. UDPMurNAc(oyl-L-Ala-D-gamma-Glu-L-Lys-D-Ala-D-Ala) + di-trans,poly-cis-Undecaprenyl phosphate <=> UMP + MurAc(oyl-L-Ala-D-gamma-Glu-L-Lys-D-Ala-D-Ala)-diphospho-undecaprenol (R05629, EC 2.7.8.13). Catalysed by phospho-N-acetylmuramoyl-pentapeptide-transferase: mraY.
- MurAc(oyl-L-Ala-D-gamma-Glu-L-Lys-D-Ala-D-Ala)-diphospho-undecaprenol <=> Undecaprenyl-diphospho-N-acetylmuramoyl-(N-acetylglucosamine)-L-alanyl-gamma-D-glutamyl-L-lysyl-D-alanyl-D-alanine. MurAc(oyl-L-Ala-D-gamma-Glu-L-Lys-D-Ala-D-Ala)-diphospho-undecaprenol + UDP-N-acetyl-alpha-D-glucosamine <=> Undecaprenyl-diphospho-N-acetylmuramoyl-(N-acetylglucosamine)-L-alanyl-gamma-D-glutamyl-L-lysyl-D-alanyl-D-alanine + UDP (R05662, EC 2.4.1.227). Catalysed by UDP-N-acetylglucosamine--N-acetylmuramyl-(pentapeptide) pyrophosphoryl-undecaprenol N-acetylglucosamine transferase: murG.
- XTP <=> Xanthosine 5'-phosphate. XTP + H2O <=> Xanthosine 5'-phosphate + Diphosphate (R02720, EC 3.6.1.66). Catalysed by XTP/dITP diphosphohydrolase: RRU94_13565.
- Pantetheine <=> Pantetheine 4'-phosphate. ATP + Pantetheine <=> ADP + Pantetheine 4'-phosphate (R02971, EC 2.7.1.33). Catalysed by type III pantothenate kinase: RRU94_08100.
- 3-Mercaptolactate <=> Mercaptopyruvate. 3-Mercaptolactate + NAD+ <=> Mercaptopyruvate + NADH + H+ (R03104, EC 1.1.1.27). Catalysed by L-lactate dehydrogenase: RRU94_08730, RRU94_24660.
- UDP-N-acetylmuramoyl-L-alanine <=> UDP-N-acetylmuramate. ATP + UDP-N-acetylmuramate + L-Alanine <=> ADP + Orthophosphate + UDP-N-acetylmuramoyl-L-alanine (R03193, EC 6.3.2.8). Catalysed by UDP-N-acetylmuramate--alanine ligase: murC (RRU94_13140).
- O-Acetyl-L-homoserine <=> L-Cystathionine. O-Acetyl-L-homoserine + L-Cysteine <=> L-Cystathionine + Acetate (R03217, EC 2.5.1.48). Catalysed by cystathionine gamma-synthase: RRU94_20525.
- 3-Hydroxyphenylacetate <=> 3,4-Dihydroxyphenylacetate. 3-Hydroxyphenylacetate + Oxygen + NADH + H+ <=> 3,4-Dihydroxyphenylacetate + NAD+ + H2O (R03299, EC 1.14.14.9). Catalysed by 4-hydroxyphenylacetate 3-monooxygenase: hpaB; FAD reductase [NAD(P)H]: RRU94_06045, RRU94_18790.
- 2-Carboxy-2,5-dihydro-5-oxofuran-2-acetate <=> 2-Oxo-2,3-dihydrofuran-5-acetate. 2-Carboxy-2,5-dihydro-5-oxofuran-2-acetate <=> 2-Oxo-2,3-dihydrofuran-5-acetate + CO2 (R03470, EC 4.1.1.44). Catalysed by 4-carboxymuconolactone decarboxylase: RRU94_06015.
- 2',3'-Cyclic AMP <=> 3'-AMP. 2',3'-Cyclic AMP + H2O <=> 3'-AMP (R03537, EC 3.1.4.16). Catalysed by 2',3'-cyclic-nucleotide 2'-phosphodiesterase / 3'-nucleotidase: RRU94_20885; 2',3'-cyclic-nucleotide 2'-phosphodiesterase: RRU94_19260.
- 3'-AMP <=> Adenosine. 3'-AMP + H2O <=> Adenosine + Orthophosphate (R01562, EC 3.1.3.6). Catalysed by 2',3'-cyclic-nucleotide 2'-phosphodiesterase / 3'-nucleotidase: RRU94_20885.
- 2',3'-Cyclic UMP <=> 3'-UMP. 2',3'-Cyclic UMP + H2O <=> 3'-UMP (R03538, EC 3.1.4.16). Catalysed by 2',3'-cyclic-nucleotide 2'-phosphodiesterase / 3'-nucleotidase: RRU94_20885; 2',3'-cyclic-nucleotide 2'-phosphodiesterase: RRU94_19260.
- 3'-UMP <=> Uridine. 3'-UMP + H2O <=> Uridine + Orthophosphate (R01877, EC 3.1.3.6). Catalysed by 2',3'-cyclic-nucleotide 2'-phosphodiesterase / 3'-nucleotidase: RRU94_20885.
- Carbamate <=> Carbamoyl phosphate. ATP + Carbamate <=> ADP + Carbamoyl phosphate (R01395, EC 6.3.5.5). Catalysed by carbamoyl-phosphate synthase large subunit: carB; carbamoyl-phosphate synthase small subunit: RRU94_19930.
- D-Allose 6-phosphate <=> D-Allulose 6-phosphate (R09030, EC 5.3.1.6). Catalysed by ribose 5-phosphate isomerase B: rpiB.
- L-Selenocysteine <=> L-Alanine + Hydrogen selenide. L-Selenocysteine + Reduced acceptor <=> Hydrogen selenide + L-Alanine + Acceptor (R03599, EC 4.4.1.16). Catalysed by cysteine desulfurase / selenocysteine lyase: RRU94_12440.
- Glutaminyl-tRNA <=> L-Glutamine. ATP + L-Glutamine + tRNA(Gln) <=> AMP + Diphosphate + Glutaminyl-tRNA (R03652, EC 6.1.1.18). Catalysed by glutaminyl-tRNA synthetase: RRU94_22605.
- Aminoacetone <=> Methylglyoxal. Aminoacetone + H2O + Oxygen <=> Methylglyoxal + Ammonia + Hydrogen peroxide (R02529, EC 1.4.3.21). Catalysed by primary-amine oxidase: RRU94_06070.
- Phylloquinone <=> Phylloquinol. Phylloquinone + NADH + H+ <=> Phylloquinol + NAD+ (R03816, EC 1.6.5.2). Catalysed by NAD(P)H dehydrogenase (quinone): RRU94_03245, RRU94_21135; NAD(P)H dehydrogenase (quinone): wrbA; NAD(P)H dehydrogenase (quinone): RRU94_03270.
- Glutaminyl-tRNA <=> L-Glutamyl-tRNA(Gln). Glutaminyl-tRNA + L-Glutamate + Orthophosphate + ADP <=> L-Glutamyl-tRNA(Gln) + L-Glutamine + ATP + H2O (R03905, EC 6.3.5.7). Catalysed by aspartyl-tRNA(Asn)/glutamyl-tRNA(Gln) amidotransferase subunit A: gatA (RRU94_22840); aspartyl-tRNA(Asn)/glutamyl-tRNA(Gln) amidotransferase subunit B: gatB (RRU94_22835); aspartyl-tRNA(Asn)/glutamyl-tRNA(Gln) amidotransferase subunit C: gatC (RRU94_22845).
- L-Glutamyl-tRNA(Gln) <=> L-Glutamate. ATP + L-Glutamate + tRNA(Gln) <=> AMP + Diphosphate + L-Glutamyl-tRNA(Gln) (R03651, EC 6.1.1.24). Catalysed by nondiscriminating glutamyl-tRNA synthetase: gltX.
- 2',3'-Cyclic CMP <=> 3'-CMP. 2',3'-Cyclic CMP + H2O <=> 3'-CMP (R03929, EC 3.1.4.16). Catalysed by 2',3'-cyclic-nucleotide 2'-phosphodiesterase / 3'-nucleotidase: RRU94_20885; 2',3'-cyclic-nucleotide 2'-phosphodiesterase: RRU94_19260.
- 3'-CMP <=> Cytidine. 3'-CMP + H2O <=> Cytidine + Orthophosphate (R02370, EC 3.1.3.6). Catalysed by 2',3'-cyclic-nucleotide 2'-phosphodiesterase / 3'-nucleotidase: RRU94_20885.
- 2-Aminoethylphosphonate <=> Phosphonoacetaldehyde. 2-Aminoethylphosphonate + Pyruvate <=> Phosphonoacetaldehyde + L-Alanine (R04152, EC 2.6.1.37). Catalysed by 2-aminoethylphosphonate-pyruvate transaminase: RRU94_00465.
- alpha-D-Galactosyl-(1->4)-beta-D-galactosyl-(1->4)-beta-D-glucosyl-(1<->1)-ceramide <=> Lactosylceramide. alpha-D-Galactosyl-(1->4)-beta-D-galactosyl-(1->4)-beta-D-glucosyl-(1<->1)-ceramide + H2O <=> D-Galactose + Lactosylceramide (R03618, EC 3.2.1.22). Catalysed by alpha-galactosidase: RRU94_24625; alpha-galactosidase: RRU94_05390.
- 2-Methylbut-2-enoyl-CoA <=> (S)-2-Methylbutanoyl-CoA. (S)-2-Methylbutanoyl-CoA + Acceptor <=> 2-Methylbut-2-enoyl-CoA + Reduced acceptor (R03172, EC 1.3.8.1). Catalysed by butyryl-CoA dehydrogenase: RRU94_09765.
- L-Selenocysteine <=> L-Selenocystathionine. O-Phosphorylhomoserine + L-Selenocysteine <=> L-Selenocystathionine + Orthophosphate (R04944, EC 2.5.1.48). Catalysed by cystathionine gamma-synthase: RRU94_20525.
- L-Selenocystathionine <=> Selenohomocysteine. L-Selenocystathionine + H2O <=> Selenohomocysteine + Ammonia + Pyruvate (R04941, EC 4.4.1.13). Catalysed by cysteine-S-conjugate beta-lyase: metC; cysteine-S-conjugate beta-lyase: RRU94_12735.
- Selenohomocysteine <=> L-Selenomethionine. Selenohomocysteine + 5-Methyltetrahydropteroyltri-L-glutamate <=> L-Selenomethionine + Tetrahydropteroyltri-L-glutamate (R09365, EC 2.1.1.13). Catalysed by 5-methyltetrahydrofolate--homocysteine methyltransferase: metH; methionine synthase / methylenetetrahydrofolate reductase (NADH): RRU94_22100.
- L-Selenocysteine <=> L-Selenocystathionine. O-Succinyl-L-homoserine + L-Selenocysteine <=> L-Selenocystathionine + Succinate (R04946, EC 2.5.1.48). Catalysed by cystathionine gamma-synthase: RRU94_20525.
- 2',3'-Cyclic GMP <=> Guanosine 3'-phosphate. 2',3'-Cyclic GMP + H2O <=> Guanosine 3'-phosphate (R05135, EC 3.1.4.16). Catalysed by 2',3'-cyclic-nucleotide 2'-phosphodiesterase / 3'-nucleotidase: RRU94_20885; 2',3'-cyclic-nucleotide 2'-phosphodiesterase: RRU94_19260.
- Guanosine 3'-phosphate <=> Guanosine. Guanosine 3'-phosphate + H2O <=> Guanosine + Orthophosphate (R02148, EC 3.1.3.6). Catalysed by 2',3'-cyclic-nucleotide 2'-phosphodiesterase / 3'-nucleotidase: RRU94_20885.
- trans-3-Chloroallyl aldehyde <=> trans-3-Chloro-2-propene-1-ol. trans-3-Chloro-2-propene-1-ol + NAD+ <=> trans-3-Chloroallyl aldehyde + NADH + H+ (R05233, EC 1.1.1.1). Catalysed by S-(hydroxymethyl)glutathione dehydrogenase / alcohol dehydrogenase: RRU94_18735, RRU94_22230, RRU94_24170; alcohol dehydrogenase, propanol-preferring: adhP.
- cis-3-Chloroallyl aldehyde <=> cis-3-Chloro-2-propene-1-ol. cis-3-Chloro-2-propene-1-ol + NAD+ <=> cis-3-Chloroallyl aldehyde + NADH + H+ (R05234, EC 1.1.1.1). Catalysed by S-(hydroxymethyl)glutathione dehydrogenase / alcohol dehydrogenase: RRU94_18735, RRU94_22230, RRU94_24170; alcohol dehydrogenase, propanol-preferring: adhP.
- Chloroacetic acid <=> Glycolate. Chloroacetic acid + H2O <=> Glycolate + Hydrochloric acid (R05287, EC 3.8.1.2). Catalysed by 2-haloacid dehalogenase: RRU94_25110.
- 4-Chlorocatechol <=> 5-Chloro-2-hydroxymuconic semialdehyde. 4-Chlorocatechol + Oxygen <=> 5-Chloro-2-hydroxymuconic semialdehyde (R05406, EC 1.13.11.2). Catalysed by catechol 2,3-dioxygenase: RRU94_11655.
- D-Galactarate <=> 5-Dehydro-4-deoxy-D-glucarate. D-Galactarate <=> 5-Dehydro-4-deoxy-D-glucarate + H2O (R05608, EC 4.2.1.42). Catalysed by galactarate dehydratase: garD (RRU94_04370).
- D-Sorbitol <=> Sorbitol 6-phosphate. Protein N(pi)-phospho-L-histidine + D-Sorbitol <=> Protein histidine + Sorbitol 6-phosphate (R05820, EC 2.7.1.198). Catalysed by glucitol/sorbitol PTS system EIIA component: RRU94_01390, RRU94_01435, RRU94_01510, RRU94_07400, RRU94_09460; glucitol/sorbitol PTS system EIIB component: RRU94_01440, RRU94_07405, RRU94_09455; glucitol/sorbitol PTS system EIIC component: RRU94_01445, RRU94_07410, RRU94_09450.
- Sorbitol 6-phosphate <=> D-Fructose 6-phosphate. Sorbitol 6-phosphate + NAD+ <=> D-Fructose 6-phosphate + NADH + H+ (R07133, EC 1.1.1.140). Catalysed by sorbitol-6-phosphate 2-dehydrogenase: RRU94_07395.
- (R,R)-Tartaric acid <=> 2-Hydroxy-3-oxosuccinate. (R,R)-Tartaric acid + NAD+ <=> 2-Hydroxy-3-oxosuccinate + NADH + H+ (R06180, EC 1.1.1.93). Catalysed by tartrate dehydrogenase/decarboxylase / D-malate dehydrogenase: RRU94_02950, RRU94_05175.
- (R)-Lipoate <=> Lipoyl-AMP. ATP + (R)-Lipoate <=> Diphosphate + Lipoyl-AMP (R07770, EC 6.3.1.20). Catalysed by lipoate---protein ligase: RRU94_22265.
- FADH2 <=> FAD. FAD + NADPH + H+ <=> FADH2 + NADP+ (R09520, EC 1.5.1.45). Catalysed by FAD reductase [NAD(P)H]: RRU94_06045, RRU94_18790.
- FADH2 <=> FAD. FADH2 + NAD+ <=> FAD + NADH + H+ (R09748, EC 1.5.1.45). Catalysed by FAD reductase [NAD(P)H]: RRU94_06045, RRU94_18790.
- 1D-chiro-Inositol <=> 1-Keto-D-chiro-inositol. 1D-chiro-Inositol + NAD+ <=> 1-Keto-D-chiro-inositol + NADH + H+ (R09951, EC 1.1.1.369). Catalysed by myo-inositol 2-dehydrogenase / D-chiro-inositol 1-dehydrogenase: RRU94_01915, iolG, RRU94_04665, RRU94_05065, RRU94_12165.
- 1-Keto-D-chiro-inositol <=> 2,4,6/3,5-Pentahydroxycyclohexanone (R09952, EC 5.3.99.11). Catalysed by 2-keto-myo-inositol isomerase: RRU94_02300, RRU94_04990.
- Linamarin <=> Acetone cyanohydrin. Linamarin + H2O <=> Acetone cyanohydrin + beta-D-Glucose (R10040, EC 3.2.1.21). Catalysed by beta-glucosidase: RRU94_01230, RRU94_02610, RRU94_02715, RRU94_04135, RRU94_06255.
- Maltose 6'-phosphate <=> Maltose. Maltose 6'-phosphate + H2O <=> Maltose + Orthophosphate (R10486, EC 3.1.3.90). Catalysed by maltose 6'-phosphate phosphatase: RRU94_24295.
- (S)-2-Aminobutanoate <=> 2-Oxobutanoate. (S)-2-Aminobutanoate + 2-Oxoglutarate <=> 2-Oxobutanoate + L-Glutamate (R10991, EC 2.6.1.42). Catalysed by branched-chain amino acid aminotransferase: RRU94_17345.
- (R)-Lipoate <=> Enzyme N6-(lipoyl)lysine. ATP + (R)-Lipoate + [Lipoyl-carrier protein]-L-lysine <=> Protein N6-(lipoyl)lysine + AMP + Diphosphate (R11143, EC 6.3.1.20). Catalysed by lipoate---protein ligase: RRU94_22265.
- Isomaltose <=> D-Glucose. Isomaltose + H2O <=> alpha-D-Glucose + D-Glucose (R01718, EC 3.2.1.10). Catalysed by oligo-1,6-glucosidase: RRU94_03790, RRU94_16250.
- Acyl-[acyl-carrier protein] <=> Acyl phosphate. Acyl-[acyl-carrier protein] + Orthophosphate <=> Acyl phosphate + Acyl-carrier protein (R12240, EC 2.3.1.274). Catalysed by phosphate acyltransferase: plsX (RRU94_19790).
- (R)-Lipoate <=> Lipoylprotein. ATP + (R)-Lipoate + Glycine cleavage system H <=> Lipoylprotein + AMP + Diphosphate (R12433, EC 6.3.1.20). Catalysed by lipoate---protein ligase: RRU94_22265.
- Dihydrolipoate <=> Dihydrolipoyl-AMP. ATP + Dihydrolipoate <=> Dihydrolipoyl-AMP + Diphosphate (R12434). Catalysed by lipoate---protein ligase: RRU94_22265.
- Daidzin <=> Daidzein. Daidzin + H2O <=> Daidzein + beta-D-Glucose (R13051, EC 3.2.1.21). Catalysed by beta-glucosidase: RRU94_01230, RRU94_02610, RRU94_02715, RRU94_04135, RRU94_06255.
- Acyl-[acyl-carrier protein] + Malonyl-[acyl-carrier protein] <=> 3-Oxoacyl-[acyl-carrier protein] + CO2 + Acyl-carrier protein (R02768, EC 2.3.1.179). Catalysed by 3-oxoacyl-[acyl-carrier-protein] synthase II: fabF, RRU94_18405.

Other genes on the map:
- atpB (RRU94_09910): F-type H+-transporting ATPase subunit a [K02108]
- atpF (RRU94_09920): F-type H+-transporting ATPase subunit b [K02109]
- atpE (RRU94_09915): F-type H+-transporting ATPase subunit c [K02110]
- atpA (RRU94_09930): F0F1 ATP synthase subunit alpha [K02111; EC 7.1.2.2, 7.2.2.1]
- atpD (RRU94_09940): F0F1 ATP synthase subunit beta [K02112; EC 7.1.2.2, 7.2.2.1]
- RRU94_09935: F0F1 ATP synthase subunit gamma [K02115]
- RRU94_20185: cbb3-type cytochrome c oxidase subunit I [K02274; EC 7.1.1.9]
- coxB (RRU94_20190): cytochrome c oxidase subunit II [K02275; EC 7.1.1.9]
- RRU94_20180: cytochrome (ubi)quinol oxidase subunit III [K02276; EC 7.1.1.9]
- ctaF (RRU94_20175): cytochrome c oxidase subunit IVB [K02277; EC 7.1.1.9]
- nagB (RRU94_17315): glucosamine-6-phosphate deaminase [K02564; EC 3.5.99.6]
- RRU94_00185: NAD(P)/FAD-dependent oxidoreductase [K03885; EC 1.6.5.9]
- RRU94_12555: NAD(P)/FAD-dependent oxidoreductase [K03885; EC 1.6.5.9]
- RRU94_12590: NAD(P)/FAD-dependent oxidoreductase [K03885; EC 1.6.5.9]
- RRU94_15175: ubiquinol-cytochrome c reductase iron-sulfur subunit [K03886; EC 7.1.1.8]
- RRU94_15180: cytochrome b6 [K03887; EC 7.1.1.8]
- RRU94_15185: c-type cytochrome [K03888; EC 7.1.1.8]
- RRU94_15290: PBP1A family penicillin-binding protein [K05366; EC 2.4.99.28, 3.4.16.4]
- RRU94_06480: D-alanyl-D-alanine carboxypeptidase family protein [K07258; EC 3.4.16.4]
- RRU94_08395: D-alanyl-D-alanine carboxypeptidase family protein [K07258; EC 3.4.16.4]
- RRU94_14940: D-alanyl-D-alanine carboxypeptidase family protein [K07258; EC 3.4.16.4]
- RRU94_15570: M15 family metallopeptidase [K07260; EC 3.4.17.14]
- RRU94_20055: stage V sporulation protein D [K08384]
- RRU94_21655: PBP1A family penicillin-binding protein [K12555; EC 2.4.99.28, 3.4.16.4]
- RRU94_12705: transglycosylase domain-containing protein [K18770; EC 2.4.99.28, 3.4.16.4]
- RRU94_09725: transglycosylase domain-containing protein [K21464; EC 2.4.99.28, 3.4.16.4]
- RRU94_14410: penicillin-binding protein 2 [K21465]
- RRU94_17435: aldehyde dehydrogenase [K25072; EC 1.2.99.10, 1.2.99.-]

The pathway described above: Metabolic pathways - Domibacillus sp. DTU_2020_1001157_1_SI_ALB_TIR_016
KEGG pathway dom01100

Modules complete in this genome:
- Lysine biosynthesis, DAP aminotransferase pathway, aspartate => lysine (M00527)
- Valine/isoleucine biosynthesis, pyruvate => valine / 2-oxobutanoate => isoleucine (M00019)
- Serine biosynthesis, glycerate-3P => serine (M00020)
- Cysteine biosynthesis, serine => cysteine (M00021)
- Shikimate pathway, phosphoenolpyruvate + erythrose-4P => chorismate (M00022)
- Tryptophan biosynthesis, chorismate => tryptophan (M00023)
- Riboflavin biosynthesis, plants and bacteria, GTP => riboflavin/FMN/FAD (M00125)
- Tetrahydrofolate biosynthesis, GTP => THF (M00126)
- C10-C20 isoprenoid biosynthesis, bacteria (M00364)
- Histidine biosynthesis, PRPP => histidine (M00026)
- Ornithine biosynthesis, glutamate => ornithine (M00028)
- De novo purine biosynthesis, PRPP + glutamine => IMP (M00048)
- Adenine ribonucleotide biosynthesis, IMP => ADP,ATP (M00049)
- Guanine ribonucleotide biosynthesis, IMP => GDP,GTP (M00050)
- Pyrimidine ribonucleotide biosynthesis, UMP => UDP/UTP,CDP/CTP (M00052)
- Deoxyribonucleotide biosynthesis, ADP/GDP/CDP/UDP => dATP/dGTP/dCTP/dUTP (M00053)
- Methionine salvage pathway (M00034)
- beta-Oxidation, acyl-CoA synthesis (M00086)
- Polyamine biosynthesis, arginine => agmatine => putrescine => spermidine (M00133)
- Formaldehyde assimilation, ribulose monophosphate pathway (M00345)
- Histidine degradation, histidine => N-formiminoglutamate => glutamate (M00045)
- Citrate cycle, first carbon oxidation, oxaloacetate => 2-oxoglutarate (M00010)
- Citrate cycle, second carbon oxidation, 2-oxoglutarate => oxaloacetate (M00011)
- Glyoxylate cycle (M00012)
- Glycolysis, core module involving three-carbon compounds (M00002)
- Gluconeogenesis, oxaloacetate => fructose-6P (M00003)
- Pentose phosphate pathway (Pentose phosphate cycle) (M00004)
- PRPP biosynthesis, ribose-5P => PRPP (M00005)
- Pentose phosphate pathway, oxidative phase, glucose-6P => ribulose-5P (M00006)
- Glycolysis (Embden-Meyerhof pathway), glucose => pyruvate (M00001)
- NAD biosynthesis, aspartate => quinolinate => NAD (M00115)
- Menaquinone biosynthesis, chorismate (+ polyprenyl-PP) => menaquinol (M00116)
- Pantothenate biosynthesis, valine/L-aspartate => pantothenate (M00119)
- Lysine biosynthesis, acetyl-DAP pathway, aspartate => lysine (M00525)
- Pentose phosphate pathway, non-oxidative phase, fructose-6P => ribose-5P (M00007)
- Citrate cycle (TCA cycle, Krebs cycle) (M00009)
- Proline biosynthesis, glutamate => proline (M00015)
- Methionine biosynthesis, aspartate => homoserine => methionine (M00017)
- Threonine biosynthesis, aspartate => homoserine => threonine (M00018)
- Coenzyme A biosynthesis, pantothenate => CoA (M00120)
- Cobalamin biosynthesis, cobyrinate a,c-diamide => cobalamin (M00122)
- Biotin biosynthesis, pimeloyl-ACP/CoA => biotin (M00123)
- C5 isoprenoid biosynthesis, non-mevalonate pathway (M00096)
- Assimilatory sulfate reduction, sulfate => H2S (M00176)
- Cytochrome bc1 complex respiratory unit (M00151)
- Cytochrome c oxidase, prokaryotes (M00155)
- UDP-Glc biosynthesis, Glc => UDP-Glc (M00549)
- Glycine cleavage system (M00621)
- Galactose degradation, Leloir pathway, galactose => alpha-D-glucose-1P (M00632)
- Cytochrome aa3-600 menaquinol oxidase (M00416)
- Assimilatory nitrate reduction, nitrate => ammonia (M00531)
- UDP-Gal biosynthesis, Gal => UDP-Gal (M00554)
- Isoleucine biosynthesis, threonine => 2-oxobutanoate => isoleucine (M00570)
- Galacturonate degradation, bacteria, galacturonate => pyruvate + glyceraldehyde-3P (M00631)
- F-type ATPase, prokaryotes and chloroplasts (M00157)
- Biotin biosynthesis, BioI pathway, long-chain-acyl-ACP => pimeloyl-ACP => biotin (M00573)
- Biotin biosynthesis, BioW pathway, pimelate => pimeloyl-CoA => biotin (M00577)
- Phosphate acetyltransferase-acetate kinase pathway, acetyl-CoA => acetate (M00579)
- Pentose phosphate pathway, archaea, fructose-6P => ribose-5P (M00580)
- Leucine biosynthesis, 2-oxoisovalerate => 2-oxoisocaproate (M00432)
- Fatty acid biosynthesis, initiation (M00082)
- Fatty acid biosynthesis, elongation (M00083)
- Pyruvate oxidation, pyruvate => acetyl-CoA (M00307)
- Arginine biosynthesis, ornithine => arginine (M00844)
- Siroheme biosynthesis, glutamyl-tRNA => siroheme (M00846)
- Glycogen biosynthesis, glucose-1P => glycogen/starch (M00854)
- Lipoic acid biosynthesis, animals and bacteria, octanoyl-ACP => dihydrolipoyl-H => dihydrolipoyl-E2 (M00883)
- Molybdenum cofactor biosynthesis, GTP => molybdenum cofactor (M00880)
- Proline degradation, proline => glutamate (M00970)
- Proline metabolism (M00972)
- Heme biosynthesis, bacteria, glutamyl-tRNA => coproporphyrin III => heme (M00926)
- UDP-GlcNAc biosynthesis, prokaryotes, Fru-6P => UDP-GlcNAc (M00909)
- Pyridoxal phosphate biosynthesis, R5P + glyceraldehyde-3P + glutamine => pyridoxal-P (M00916)
- Thiamine salvage pathway, HMP/HET => TMP (M00899)
- UDP-MurNAc biosynthesis, Fru-6P => UDP-MurNAc (M00995)
- UDP-GalNAcA biosynthesis, UDP-GlcNAc => UDP-GalNAcA (M01036)
- PreQ1 biosynthesis, GTP => 7-Aminomethyl-7-deazaguanine (M00988)
- UDP-ManNAcA biosynthesis, UDP-GlcNAc => UDP-ManNAcA (M01014)
